One subsystem of AGORA2 Streptococcus agalactiae GB00206, a genome-scale metabolic model of Streptococcus agalactiae GB00206, version 2.01: 5 reactions and 10 genes.

1. acetolactate decarboxylase, EC 4.1.1.5
   (S)-2-Acetolactate + proton => (R)-Acetoin + Carbon dioxide  (cytosol)
   Genes: WP_000005482.1 or SAG0316_RS114195
   MetaNetX MNXR79588

2. acetoin dehydrogenase complex, EC 2.3.1.190
   (R)-Acetoin + Coenzyme A + Nicotinamide adenine dinucleotide <=> Acetaldehyde + Acetyl-CoA + proton + Nicotinamide adenine dinucleotide - reduced  (cytosol)
   Genes: SAG0316_RS115285 and SAG0316_RS115280 and SAG0316_RS115275 and SAG0316_RS115270
   MetaNetX MNXR9077

3. R R butanediol dehydrogenase, EC 1.1.1.4
   R R 2 3 Butanediol + Nicotinamide adenine dinucleotide <=> (R)-Acetoin + proton + Nicotinamide adenine dinucleotide - reduced  (cytosol)
   Genes: SAG0316_RS113410
   MetaNetX MNXR79587

4. acetoacetyl-CoA reductase reversible
   Acetoacetyl-CoA + proton + Nicotinamide adenine dinucleotide phosphate - reduced => (S)-3-hydroxybutanoyl-CoA(4-) + Nicotinamide adenine dinucleotide phosphate  (cytosol)
   Genes: (WP_000153115.1 or SAG0316_RS117675) or (WP_000153115.1 or SAG0316_RS117675)

5. succinate-semialdehyde dehydrogenase (NAD), reversible, EC 1.2.1.16, 1.2.1.24
   Water + Nicotinamide adenine dinucleotide + Succinic semialdehyde <=> 2 proton + Nicotinamide adenine dinucleotide - reduced + Succinate  (cytosol)
   Genes: SAG0316_RS113255
   MetaNetX MNXR4909

Subsystem: Butanoate metabolism